Arginine and proline metabolism in an organism or community that the file does not name
Subsystem of 2015_01_13_model (marichards/methanococcus), a genome-scale metabolic model of an organism or community that the file does not name. It holds 12 reactions and 8 genes.
The model file names no subsystems; reactions are grouped by the subsystem or pathway that their identifiers have in BiGG, VMH, KEGG or MetaCyc, so a group may be only a fragment of its pathway.

- 2-Oxoglutarate + N-Acetylornithine <=> L-Glutamate + 2-Acetamido-5-oxopentanoate in the cytosol. N2-Acetyl-L-ornithine:2-oxoglutarate aminotransferase (EC 2.6.1.11), encoded by mmp1101.
- Acetyl-CoA + L-Glutamate => H + CoA + N-Acetyl-L-glutamate in the cytosol. Acetyl-CoA:L-glutamate N-acetyltransferase (EC 2.3.1.1), encoded by mmp0897.
- L-Glutamate + N-Acetylornithine <=> N-Acetyl-L-glutamate + Ornithine in the cytosol. N2-Acetyl-L-ornithine:L-glutamate N-acetyltransferase (EC 2.3.1.35), encoded by mmp0897.
- H + ATP + N-Acetyl-L-glutamate <=> ADP + n-acetylglutamyl-phosphate in the cytosol. ATP:N-acetyl-L-glutamate 5-phosphotransferase (EC 2.7.2.8), encoded by mmp0063.
- NADPH + n-acetylglutamyl-phosphate => NADP + Phosphate + 2-Acetamido-5-oxopentanoate in the cytosol. N-Acetyl-L-glutamate-5-semialdehyde:NADP+ 5-oxidoreductase (EC 1.2.1.38), encoded by mmp0116.
- Carbamoylphosphate + Ornithine => 2 H + Phosphate + Citrulline in the cytosol. Carbamoyl-phosphate:L-ornithine carbamoyltransferase (EC 2.1.3.3), encoded by mmp0553.
- H2O + N-Acetylornithine <=> Acetate + Ornithine in the cytosol. N2-Acetyl-L-ornithine amidohydrolase (EC 3.5.1.14, 3.5.1.16), encoded by mmp1398.
- H + Ornithine => CO2 + Putrescine in the cytosol. L-Ornithine carboxy-lyase (EC 4.1.1.17), no gene assigned.
- Ornithine => H + NH3 + L-Proline in the cytosol. L-Ornithine ammonia-lyase(cyclizing) (EC 4.3.1.12), no gene assigned.
- L-Glutamate5-semialdehyde => H + H2O + 1-Pyrroline-5-carboxylate in the cytosol. L-glutamate 5-semialdehyde dehydratase (spontaneous), no gene assigned.
- H + L-Arginine => CO2 + Agmatine in the cytosol. Arginine carboxy-lyase (EC 4.1.1.19), encoded by mmp1582.
- H2O + Agmatine => Putrescine + Urea in the cytosol. Agmatine amidinohydrolase (EC 3.5.3.11), encoded by mmp1585.

Genes: mmp1101, mmp0897, mmp0116, mmp0553, mmp1398, mmp0063, mmp1585, mmp1582